Path2Models BMID000000141019: Histidine metabolism
Organism: Segniliparus rotundus (strain ATCC BAA-972 / CDC 1076 / CIP 108378 / DSM 44985 / JCM 13578)
19 reactions and 32 genes.
The model assigns no subsystems; reactions are grouped by the KEGG pathway of their KEGG reaction, so a group may be only a fragment of its pathway. Arrows are two-way because the pipeline did not curate directions.

- H(+) + H2O + 4-Imidazolone-5-propanoate ⇌ H(+) + N-formimidoyl-L-glutamate(1-) in the intracellular. 4-imidazolone-5-propanoate amidohydrolase (EC 3.5.2.7), encoded by Srot_2486 or MetaCyc_GHEU_2528_MONOMER.
- H2O + N-formimidoyl-L-glutamate(1-) ⇌ N-formyl-L-glutamate(2-) + NH4(+) in the intracellular. N-Formimino-L-glutamate iminohydrolase (EC 3.5.3.13), encoded by MetaCyc_GHEU_2527_MONOMER.
- NH4(+) + trans-urocanate ⇌ L-histidine zwitterion in the intracellular. L-histidine ammonia-lyase (urocanate-forming) (EC 4.3.1.3), encoded by Srot_2481 or MetaCyc_GHEU_2523_MONOMER.
- H2O + L-histidinal + NAD(+) ⇌ 2 H(+) + NADH(2-) + L-histidine zwitterion in the intracellular. L-histidinal:NAD+ oxidoreductase (EC 1.1.1.23), encoded by Srot_1833 or MetaCyc_GHEU_1868_MONOMER.
- H(+) + S-adenosyl-L-homocysteine + N(pros)-methyl-L-histidine ⇌ L-histidine zwitterion + S-adenosyl-L-methionine in the intracellular. S-adenosyl-L-methionine:L-histidine N-methyltransferase (EC 2.1.1.-), encoded by Srot_1253 or Srot_1859.
- 2 H(+) + NADH(2-) + imidazole-4-acetate ⇌ imidazole-4-acetaldehyde + H2O + NAD(+) in the intracellular. Imidazole acetaldehyde:NAD+ oxidoreductase (EC 1.2.1.3), encoded by Srot_1892 or Srot_2059 or MetaCyc_GHEU_2095_MONOMER.
- H(+) + NADH(2-) + L-histidinal ⇌ L-histidinol(1+) + NAD(+) in the intracellular. L-Histidinol:NAD+ oxidoreductase (EC 1.1.1.23), encoded by Srot_1833 or MetaCyc_GHEU_1868_MONOMER.
- L-histidinol(1+) + phosphate ⇌ L-histidinol phosphate(1-) + H2O in the intracellular. L-Histidinol-phosphate phosphohydrolase (EC 3.1.3.15), encoded by Srot_1746 or MetaCyc_GHEU_1777_MONOMER.
- 3-(imidazol-4-yl)-2-oxopropyl phosphate(2-) + L-glutamate ⇌ L-histidinol phosphate(1-) + 2-oxoglutarate in the intracellular. 5-Amino-2-oxopentanoate:2-oxoglutarate aminotransferase (EC 2.6.1.9), encoded by Srot_1832 or MetaCyc_GHEU_1867_MONOMER.
- H(+) + H2O + 4-oxoglutaramate ⇌ H(+) + NH4(+) + 2-oxoglutarate in the intracellular. R00270, no gene assigned.
- H2O + N-formimidoyl-L-glutamate(1-) ⇌ formamide + L-glutamate in the intracellular. N-Formimino-L-glutamate formiminohydrolase (EC 3.5.3.8), encoded by MetaCyc_GHEU_2214_MONOMER.
- H(+) + D-erythro-1-(imidazol-4-yl)glycerol 3-phosphate(2-) + 5-amino-1-(5-phospho-D-ribosyl)imidazole-4-carboxamide(2-) + L-glutamate ⇌ 5-[(5-phospho-1-deoxy-D-ribulos-1-ylimino)methylamino]-1-(5-phospho-D-ribosyl)imidazole-4-carboxamide + L-glutamine zwitterion in the intracellular. R04558 (EC 2.4.2.-, 4.1.3.-), encoded by Srot_0582 or Srot_1830 or MetaCyc_GHEU_596_MONOMER.
- 1-(5-phospho-D-ribosyl)-5-[(5-phospho-D-ribosylamino)methylideneamino]imidazole-4-carboxamide(4-) ⇌ 5-[(5-phospho-1-deoxy-D-ribulos-1-ylimino)methylamino]-1-(5-phospho-D-ribosyl)imidazole-4-carboxamide in the intracellular. N-(5'-Phospho-D-ribosylformimino)-5-amino-1- (5''-phospho-D-ribosyl)-4-imidazolecarboxamide ketol-isomerase (EC 5.3.1.16), encoded by Srot_0581 or MetaCyc_GHEU_595_MONOMER.
- H(+) + 4-Imidazolone-5-propanoate ⇌ H(+) + H2O + trans-urocanate in the intracellular. 4,5-Dihydro-4-oxo-5-imidazolepropanoate hydro-lyase (EC 4.2.1.49), encoded by Srot_2483 or MetaCyc_GHEU_2525_MONOMER.
- ATP + 5-phosphoribosyl diphosphate ⇌ diphosphate(3-) + 1-(5-phospho-D-ribosyl)-ATP in the intracellular. 1-(5-phospho-D-ribosyl)-ATP:diphosphate phospho-alpha-D-ribosyl-transferase (EC 2.4.2.17), encoded by Srot_1867 or MetaCyc_GHEU_1902_MONOMER.
- H(+) + diphosphate(3-) + 1-(5-phosphoribosyl)-5'-AMP ⇌ 1-(5-phospho-D-ribosyl)-ATP + H2O in the intracellular. Phosphoribosyl-ATP pyrophosphohydrolase (EC 3.6.1.31), encoded by Srot_1868 or MetaCyc_GHEU_1903_MONOMER.
- 3-(imidazol-4-yl)-2-oxopropyl phosphate(2-) + H2O ⇌ D-erythro-1-(imidazol-4-yl)glycerol 3-phosphate(2-) in the intracellular. D-erythro-1-(Imidazol-4-yl)glycerol 3-phosphate hydro-lyase (EC 4.2.1.19), encoded by Srot_1831 or MetaCyc_GHEU_1866_MONOMER.
- 1-(5-phospho-D-ribosyl)-5-[(5-phospho-D-ribosylamino)methylideneamino]imidazole-4-carboxamide(4-) ⇌ 1-(5-phosphoribosyl)-5'-AMP + H2O in the intracellular. 1-(5-phospho-D-ribosyl)-AMP 1,6-hydrolase (EC 3.5.4.19), encoded by Srot_0583 or MetaCyc_GHEU_597_MONOMER.
- H(+) + H2O + 4-Imidazolone-5-propanoate ⇌ H(+) + formyl-isoglutamine in the intracellular. R04282, no gene assigned.

Genes: Srot_2486, MetaCyc_GHEU_2528_MONOMER, Srot_2483, MetaCyc_GHEU_2525_MONOMER, Srot_2481, MetaCyc_GHEU_2523_MONOMER, Srot_1892, Srot_2059, MetaCyc_GHEU_2095_MONOMER, Srot_1867, MetaCyc_GHEU_1902_MONOMER, Srot_1833, MetaCyc_GHEU_1868_MONOMER, Srot_1746, MetaCyc_GHEU_1777_MONOMER, Srot_1832, MetaCyc_GHEU_1867_MONOMER, Srot_1831, MetaCyc_GHEU_1866_MONOMER, Srot_0581, MetaCyc_GHEU_595_MONOMER, Srot_0583, MetaCyc_GHEU_597_MONOMER, Srot_1868, MetaCyc_GHEU_1903_MONOMER, Srot_0582, Srot_1830, MetaCyc_GHEU_596_MONOMER, Srot_1253, Srot_1859, MetaCyc_GHEU_2527_MONOMER, MetaCyc_GHEU_2214_MONOMER